Geraniol degradation in an organism that the file does not name
Subsystem of ecKmarx (ecModels, model), a genome-scale metabolic model of an organism that the file does not name. It holds 8 reactions and 2 genes.

1. 3-hydroxy-5-methylhex-4-enoyl-CoA hydro-lyase, EC 4.2.1.17
   (2E)-5-methylhexa-2,4-dienoyl-CoA + H2O => 3-hydroxy-5-methylhex-4-enoyl-CoA  (cytoplasm)
   Genes: FOX2

2. 3-hydroxy-5-methylhex-4-enoyl-CoA hydro-lyase (reversible), EC 4.2.1.17
   3-hydroxy-5-methylhex-4-enoyl-CoA => (2E)-5-methylhexa-2,4-dienoyl-CoA + H2O  (cytoplasm)
   Genes: FOX2

3. 3-hydroxy-5-methylhex-4-enoyl-CoA:NAD+ oxidoreductase (arm)
   3-hydroxy-5-methylhex-4-enoyl-CoA + NAD => pmet_r_1068  (cytoplasm)
   Genes: FOX2 or KLMA_30357

4. 3-hydroxy-5-methylhex-4-enoyl-CoA:NAD+ oxidoreductase (No1)
   9.8155e-07 prot_W0TJE4 + pmet_r_1068 => 5-methyl-3-oxo-4-hexenoyl-CoA + H+ + NADH  (cytoplasm)
   Genes: FOX2

5. 3-hydroxy-5-methylhex-4-enoyl-CoA:NAD+ oxidoreductase (reversible) (arm)
   5-methyl-3-oxo-4-hexenoyl-CoA + H+ + NADH => pmet_r_1068_REV  (cytoplasm)
   Genes: FOX2 or KLMA_30357

6. 3-hydroxy-5-methylhex-4-enoyl-CoA:NAD+ oxidoreductase (reversible) (No1)
   1.5347e-05 prot_W0TJE4 + pmet_r_1068_REV => 3-hydroxy-5-methylhex-4-enoyl-CoA + NAD  (cytoplasm)
   Genes: FOX2

7. 3-hydroxy-5-methylhex-4-enoyl-CoA:NAD+ oxidoreductase (reversible) (No2)
   1.5347e-05 prot_W0T7P9 + pmet_r_1068_REV => 3-hydroxy-5-methylhex-4-enoyl-CoA + NAD  (cytoplasm)
   Genes: KLMA_30357

8. 3-hydroxy-5-methylhex-4-enoyl-CoA:NAD+ oxidoreductase (No2)
   9.8155e-07 prot_W0T7P9 + pmet_r_1068 => 5-methyl-3-oxo-4-hexenoyl-CoA + H+ + NADH  (cytoplasm)
   Genes: KLMA_30357